# Metabolic pathways - Cohnella abietis (part 4 of 7)
KEGG pathway cohn01100
Organism: Cohnella abietis (Prokaryotes > Bacteria > Bacilli > Cohnella)
Genes are placed on KEGG's reference pathway by orthology. The organism may not use every step.

CDP-Abe biosynthesis, Glc-1P => CDP-Abe (module M01030, partly present):
2) CDP-glucose <=> CDP-4-dehydro-6-deoxy-D-glucose. CDP-glucose <=> CDP-4-dehydro-6-deoxy-D-glucose + H2O (R02426, EC 4.2.1.45). Catalysed by CDP-glucose 4,6-dehydratase: rfbG_1 (KCTCHS21_21040), rfbG_2 (KCTCHS21_55310).
3) CDP-4-dehydro-6-deoxy-D-glucose <=> CDP-4-dehydro-3,6-dideoxy-D-glucose. CDP-4-dehydro-3,6-dideoxy-D-glucose + NAD+ + H2O <=> CDP-4-dehydro-6-deoxy-D-glucose + NADH + H+ (R03391, EC 1.17.1.1). Catalysed by CDP-4-dehydro-6-deoxyglucose reductase, E1: rfbH (KCTCHS21_21020). Alternatively: CDP-4-dehydro-3,6-dideoxy-D-glucose + NADP+ + H2O <=> CDP-4-dehydro-6-deoxy-D-glucose + NADPH + H+ (R03392, EC 1.17.1.1). Catalysed by CDP-4-dehydro-6-deoxyglucose reductase, E1: rfbH.
4) CDP-4-dehydro-3,6-dideoxy-D-glucose <=> CDP-abequose. Reaction R08711. No gene is listed for this step.

GDP-D-Rha4N biosynthesis, Fru-6P => GDP-D-Rha4N (module M01006, partly present):
1) D-Fructose 6-phosphate <=> D-Mannose 6-phosphate. D-Mannose 6-phosphate <=> D-Fructose 6-phosphate (R00772, EC 5.3.1.8). Catalysed by mannose-6-phosphate isomerase: yvyI (KCTCHS21_15210).
2) D-Mannose 6-phosphate <=> D-Mannose 1-phosphate. Reaction R01818. No gene is listed for this step.
3) D-Mannose 1-phosphate <=> GDP-mannose. GTP + D-Mannose 1-phosphate <=> Diphosphate + GDP-mannose (R00885, EC 2.7.7.13). Catalysed by mannose-1-phosphate guanylyltransferase: KCTCHS21_47100; mannose-1-phosphate guanylyltransferase: KCTCHS21_01030, KCTCHS21_11690, KCTCHS21_54760, KCTCHS21_55830.
4) GDP-mannose <=> GDP-4-dehydro-6-deoxy-D-mannose. Reaction R00888 (gmd_1, gmd_2), as in step 1 of module M01018.
5) GDP-4-dehydro-6-deoxy-D-mannose <=> GDP-4-amino-4,6-dideoxy-alpha-D-mannose. GDP-4-amino-4,6-dideoxy-alpha-D-mannose + 2-Oxoglutarate <=> GDP-4-dehydro-6-deoxy-D-mannose + L-Glutamate (R10460, EC 2.6.1.102). Catalysed by perosamine synthetase: KCTCHS21_27170.

Phenylalanine biosynthesis, chorismate => phenylpyruvate => phenylalanine (module M00024, partly present):
1) Chorismate <=> Prephenate (R01715, EC 5.4.99.5). Catalysed by chorismate mutase: aroH (KCTCHS21_26030); chorismate mutase: KCTCHS21_19450.
2) Prephenate <=> Phenylpyruvate. Prephenate <=> Phenylpyruvate + H2O + CO2 (R01373, EC 4.2.1.51). Catalysed by prephenate dehydratase: pheA (KCTCHS21_19480).
3) Phenylpyruvate <=> L-Phenylalanine. L-Phenylalanine + 2-Oxoglutarate <=> Phenylpyruvate + L-Glutamate (R00694, EC 2.6.1.9). Catalysed by histidinol-phosphate aminotransferase: hisC_1, hisC_2.

Tyrosine biosynthesis, chorismate => HPP => tyrosine (module M00025, partly present):
1) Chorismate <=> Prephenate. Reaction R01715 (aroH, KCTCHS21_19450), as in step 1 of module M00024.
2) Prephenate <=> 3-(4-Hydroxyphenyl)pyruvate. Prephenate + NAD+ <=> 3-(4-Hydroxyphenyl)pyruvate + CO2 + NADH + H+ (R01728, EC 1.3.1.12). Catalysed by prephenate dehydrogenase: KCTCHS21_26120.
3) 3-(4-Hydroxyphenyl)pyruvate <=> L-Tyrosine. L-Tyrosine + 2-Oxoglutarate <=> 3-(4-Hydroxyphenyl)pyruvate + L-Glutamate (R00734, EC 2.6.1.9). Catalysed by histidinol-phosphate aminotransferase: hisC_1, hisC_2.

Methionine degradation (module M00035, partly present):
1) L-Methionine <=> S-Adenosyl-L-methionine. Orthophosphate + Diphosphate + S-Adenosyl-L-methionine <=> ATP + L-Methionine + H2O (R00177, EC 2.5.1.6). Catalysed by S-adenosylmethionine synthetase: metK (KCTCHS21_55640).
2) S-Adenosyl-L-methionine <=> S-Adenosyl-L-homocysteine. S-Adenosyl-L-methionine + DNA cytosine <=> S-Adenosyl-L-homocysteine + 5-Methylcytosine in DNA (R04858, EC 2.1.1.37). Catalysed by DNA (cytosine-5)-methyltransferase 1: dcm (KCTCHS21_01660).
3) S-Adenosyl-L-homocysteine <=> L-Homocysteine. S-Adenosyl-L-homocysteine + H2O <=> Adenosine + L-Homocysteine (R00192, EC 3.13.2.1). Catalysed by adenosylhomocysteinase: KCTCHS21_40860.
4) L-Serine + L-Homocysteine <=> L-Cystathionine. Reaction R01290. No gene is listed for this step.

Polyamine biosynthesis, arginine => agmatine => putrescine => spermidine (module M00133, partly present):
1) L-Arginine <=> Agmatine. L-Arginine <=> Agmatine + CO2 (R00566, EC 4.1.1.19). Catalysed by arginine decarboxylase: speA (KCTCHS21_39920).
2) Agmatine <=> Putrescine. Agmatine + H2O <=> Putrescine + Urea (R01157, EC 3.5.3.11). Catalysed by agmatinase: speB (KCTCHS21_04680).
3) New starting compound: S-Adenosyl-L-methionine <=> S-Adenosylmethioninamine. Reaction R00178. No gene is listed for this step.
4) S-Adenosylmethioninamine + Putrescine <=> Spermidine. S-Adenosylmethioninamine + Putrescine <=> 5'-Methylthioadenosine + Spermidine (R01920, EC 2.5.1.16). Catalysed by spermidine synthase: KCTCHS21_35420.

C1-unit interconversion, prokaryotes (module M00140, partly present):
1) Tetrahydrofolate <=> 5,10-Methylenetetrahydrofolate. Reaction R00945 (glyA), as in step 1 of module M00346.
2) 5,10-Methylenetetrahydrofolate <=> 5,10-Methenyltetrahydrofolate. 5,10-Methylenetetrahydrofolate + NADP+ <=> 5,10-Methenyltetrahydrofolate + NADPH (R01220, EC 1.5.1.5). Catalysed by methylenetetrahydrofolate dehydrogenase (NADP+) / methenyltetrahydrofolate cyclohydrolase: folD (KCTCHS21_24810).
3) 5,10-Methenyltetrahydrofolate <=> 10-Formyltetrahydrofolate. 5,10-Methenyltetrahydrofolate + H2O <=> 10-Formyltetrahydrofolate + H+ (R01655, EC 3.5.4.9). Catalysed by methylenetetrahydrofolate dehydrogenase (NADP+) / methenyltetrahydrofolate cyclohydrolase: folD.
4) 10-Formyltetrahydrofolate <=> Tetrahydrofolate. Reaction R00943. No gene is listed for this step.

Isoleucine biosynthesis, pyruvate => 2-oxobutanoate (module M00535, partly present):
1) Pyruvate <=> (R)-2-Methylmalate. Reaction R07399. No gene is listed for this step.
2) (R)-2-Methylmalate <=> 2-Methylmaleate. (R)-2-Methylmalate <=> 2-Methylmaleate + H2O (R03896, EC 4.2.1.35). Catalysed by 3-isopropylmalate/(R)-2-methylmalate dehydratase large subunit: leuC; 3-isopropylmalate/(R)-2-methylmalate dehydratase small subunit: leuD.
3) 2-Methylmaleate <=> D-erythro-3-Methylmalate. 2-Methylmaleate + H2O <=> D-erythro-3-Methylmalate (R03898, EC 4.2.1.35). Catalysed by 3-isopropylmalate/(R)-2-methylmalate dehydratase large subunit: leuC; 3-isopropylmalate/(R)-2-methylmalate dehydratase small subunit: leuD.
4) D-erythro-3-Methylmalate <=> 2-Oxobutanoate. 2-Oxobutanoate + CO2 + NADH + H+ <=> D-erythro-3-Methylmalate + NAD+ (R00994, EC 1.1.1.85). Catalysed by 3-isopropylmalate dehydrogenase: leuB.

Betaine degradation, bacteria, betaine => pyruvate (module M00975, partly present):
1) Betaine <=> N,N-Dimethylglycine. Reaction R13016. No gene is listed for this step.
2) N,N-Dimethylglycine <=> Sarcosine. Reaction R01564 or R01565 or R13028. No gene is listed for this step.
3) Sarcosine <=> Glycine. Sarcosine + H2O + Oxygen <=> Glycine + Formaldehyde + Hydrogen peroxide (R00610, EC 1.5.3.1). Catalysed by sarcosine oxidase: solA (KCTCHS21_16830).
4) Glycine <=> L-Serine. Reaction R00945 (glyA), as in step 1 of module M00346.
5) L-Serine <=> Pyruvate. L-Serine <=> Pyruvate + Ammonia (R00220, EC 4.3.1.17, 4.3.1.19). Catalysed by L-serine dehydratase: KCTCHS21_56840, sdaAB (KCTCHS21_56850); threonine dehydratase: ilvA (KCTCHS21_08780).

Acylglycerol degradation (module M00098, partly present):
1) Triacylglycerol <=> 1,2-Diacyl-sn-glycerol. Triacylglycerol + H2O <=> 1,2-Diacyl-sn-glycerol + Fatty acid (R02250, EC 3.1.1.3). Catalysed by triacylglycerol lipase: KCTCHS21_16780.
2) 1,2-Diacyl-sn-glycerol <=> 1-Acylglycerol. 1,2-Diacyl-sn-glycerol + H2O <=> 1-Acylglycerol + Fatty acid (R02687, EC 3.1.1.3). Catalysed by triacylglycerol lipase: KCTCHS21_16780.
3) 1-Acylglycerol <=> Glycerol. Reaction R01351. No gene is listed for this step.

Guanine ribonucleotide degradation, GMP => Urate (module M00959, partly present):
1) GMP <=> Guanosine. GMP + H2O <=> Guanosine + Orthophosphate (R01227, EC 3.1.3.5). Catalysed by 5'-nucleotidase: KCTCHS21_09310.
2) Guanosine <=> Guanine. Guanosine + Orthophosphate <=> Guanine + alpha-D-Ribose 1-phosphate (R02147, EC 2.4.2.1). Catalysed by purine-nucleoside phosphorylase: deoD; purine-nucleoside/S-methyl-5'-thioadenosine phosphorylase / adenosine deaminase: KCTCHS21_40600; purine/pyrimidine-nucleoside phosphorylase: KCTCHS21_14800.
3) Guanine <=> Xanthine. Reaction R01676. No gene is listed for this step.
4) Xanthine <=> Urate. Reaction R02103 or R02107. No gene is listed for this step.

UDP-GalNAcA biosynthesis, UDP-GlcNAc => UDP-GalNAcA (module M01036, partly present):
1) UDP-N-acetyl-alpha-D-glucosamine <=> UDP-N-acetyl-2-amino-2-deoxy-D-glucuronate. UDP-N-acetyl-alpha-D-glucosamine + 2 NAD+ + H2O <=> UDP-N-acetyl-2-amino-2-deoxy-D-glucuronate + 2 NADH + 2 H+ (R00421, EC 1.1.1.136). Catalysed by UDP-N-acetyl-D-glucosamine/UDP-N-acetyl-D-galactosamine dehydrogenase: wbtE (KCTCHS21_25290).
2) UDP-N-acetyl-2-amino-2-deoxy-D-glucuronate <=> UDP-N-acetyl-D-galactosaminuronic acid. Reaction R08706. No gene is listed for this step.
3) From the substrate of step 1: UDP-N-acetyl-alpha-D-glucosamine <=> UDP-N-acetyl-D-galactosamine. Reaction R00418. No gene is listed for this step.
4) UDP-N-acetyl-D-galactosamine <=> UDP-N-acetyl-D-galactosaminuronic acid. UDP-N-acetyl-D-galactosamine + 2 NAD+ + H2O <=> UDP-N-acetyl-D-galactosaminuronic acid + 2 NADH + 2 H+ (R06894, EC 1.1.1.-). Catalysed by UDP-N-acetyl-D-glucosamine/UDP-N-acetyl-D-galactosamine dehydrogenase: wbtE.

Further reactions:
- 3-Oxohexanoyl-CoA <=> Butanoyl-CoA + Acetyl-CoA. Acetyl-CoA + Butanoyl-CoA <=> CoA + 3-Oxohexanoyl-CoA (R01177, EC 2.3.1.9). Catalysed by acetyl-CoA C-acetyltransferase: atoB (KCTCHS21_16900).
- Acetoacetyl-CoA <=> Acetyl-CoA. 2 Acetyl-CoA <=> CoA + Acetoacetyl-CoA (R00238, EC 2.3.1.9). Catalysed by acetyl-CoA C-acetyltransferase: atoB.
- Propenoyl-CoA <=> Propanoyl-CoA. Propanoyl-CoA + NADP+ <=> Propenoyl-CoA + NADPH + H+ (R00919, EC 1.3.1.-). Catalysed by acrylyl-CoA reductase (NADPH): yhfP (KCTCHS21_49840).
- Catechol <=> 2-Hydroxymuconate semialdehyde. Catechol + Oxygen <=> 2-Hydroxymuconate semialdehyde (R00816, EC 1.13.11.2). Catalysed by catechol 2,3-dioxygenase: catE (KCTCHS21_10700).
- 2-Hydroxymuconate <=> gamma-Oxalocrotonate (R03966, EC 5.3.2.6). Catalysed by 4-oxalocrotonate tautomerase: KCTCHS21_37200.
- 4-Hydroxy-2-oxopentanoate <=> Pyruvate + Acetaldehyde. Acetaldehyde + Pyruvate <=> 4-Hydroxy-2-oxopentanoate (R00750, EC 4.1.3.39). Catalysed by 4-hydroxy 2-oxovalerate aldolase: KCTCHS21_15630.
- Acetaldehyde <=> Acetyl-CoA. Acetaldehyde + CoA + NAD+ <=> Acetyl-CoA + NADH + H+ (R00228, EC 1.2.1.10). Catalysed by acetaldehyde dehydrogenase / alcohol dehydrogenase: KCTCHS21_35370.
- 4-Methylcatechol <=> 2-Hydroxy-5-methyl-cis,cis-muconic semialdehyde. 4-Methylcatechol + Oxygen <=> 2-Hydroxy-5-methyl-cis,cis-muconic semialdehyde (R05295, EC 1.13.11.2). Catalysed by catechol 2,3-dioxygenase: catE.
- 2-Hydroxy-5-methyl-cis,cis-muconate <=> 2-Oxo-5-methyl-cis-muconate (R05389, EC 5.3.2.6). Catalysed by 4-oxalocrotonate tautomerase: KCTCHS21_37200.
- 2-Oxoglutarate <=> L-Glutamate. L-Glutamate + NADP+ + H2O <=> 2-Oxoglutarate + Ammonia + NADPH + H+ (R00248, EC 1.4.1.13, 1.4.1.4). Catalysed by glutamate dehydrogenase (NADP+): KCTCHS21_35740; glutamate synthase (NADPH) large chain: KCTCHS21_11510; glutamate synthase (NADPH) small chain: gltB (KCTCHS21_30890).
- 5'-Methylthioadenosine <=> 5-Methylthio-D-ribose. 5'-Methylthioadenosine + H2O <=> Adenine + 5-Methylthio-D-ribose (R01401, EC 3.2.2.9). Catalysed by adenosylhomocysteine nucleosidase: mtnN_1 (KCTCHS21_00120), mtnN_2 (KCTCHS21_39650).
- 5'-Methylthioadenosine <=> S-Methyl-5-thio-D-ribose 1-phosphate. 5'-Methylthioadenosine + Orthophosphate <=> Adenine + S-Methyl-5-thio-D-ribose 1-phosphate (R01402, EC 2.4.2.28). Catalysed by purine-nucleoside/S-methyl-5'-thioadenosine phosphorylase / adenosine deaminase: KCTCHS21_40600.
- 2-Hydroxy-3-keto-5-methylthiopentenyl-1-phosphate <=> 1,2-Dihydroxy-5-(methylthio)pent-1-en-3-one. 2-Hydroxy-3-keto-5-methylthiopentenyl-1-phosphate + H2O <=> 1,2-Dihydroxy-5-(methylthio)pent-1-en-3-one + Orthophosphate (R07394, EC 3.1.3.87). Catalysed by 2-hydroxy-3-keto-5-methylthiopentenyl-1-phosphate phosphatase: mtnX (KCTCHS21_26510).
- 15-cis-Phytoene <=> all-trans-Phytofluene. 15-cis-Phytoene + Acceptor <=> all-trans-Phytofluene + Reduced acceptor (R09692, EC 1.3.99.28, 1.3.99.29, 1.3.99.31). Catalysed by phytoene desaturase: crtN (KCTCHS21_30300).
- all-trans-Phytofluene <=> all-trans-zeta-Carotene. all-trans-Phytofluene + Acceptor <=> all-trans-zeta-Carotene + Reduced acceptor (R04787, EC 1.3.99.28, 1.3.99.29, 1.3.99.31). Catalysed by phytoene desaturase: crtN.
- all-trans-zeta-Carotene <=> all-trans-Neurosporene. all-trans-zeta-Carotene + Reduced acceptor + Oxygen <=> all-trans-Neurosporene + 2 H2O + Acceptor (R04798, EC 1.3.99.26, 1.3.99.28, 1.3.99.31). Catalysed by phytoene desaturase: crtN.
- all-trans-Neurosporene <=> Lycopene. all-trans-Neurosporene + Reduced acceptor + Oxygen <=> Lycopene + Acceptor + 2 H2O (R04800, EC 1.3.99.26, 1.3.99.31). Catalysed by phytoene desaturase: crtN.
- trans-Anhydromevalonate 5-phosphate <=> Isopentenyl phosphate. trans-Anhydromevalonate 5-phosphate <=> Isopentenyl phosphate + CO2 (R12895, EC 4.1.1.126). Catalysed by flavin prenyltransferase: ubiX (KCTCHS21_25960).
- Dolichyl phosphate D-mannose + [Protein]-L-serine <=> (Man)1 (Ser/Thr)1. Dolichyl phosphate D-mannose + [Protein]-L-serine <=> Dolichyl phosphate + G13027 (R07620, EC 2.4.1.109). Catalysed by dolichyl-phosphate-mannose-protein mannosyltransferase: KCTCHS21_34600, KCTCHS21_46950.
- L-2-Aminoadipate <=> 2-Oxoadipate. L-2-Aminoadipate + 2-Oxoglutarate <=> 2-Oxoadipate + L-Glutamate (R01939, EC 2.6.1.39). Catalysed by 2-aminoadipate transaminase: KCTCHS21_15430, KCTCHS21_16440.
- UDP-N-acetyl-alpha-D-glucosamine <=> UDP-3-O-(3-hydroxytetradecanoyl)-N-acetylglucosamine. (3R)-3-Hydroxytetradecanoyl-[acyl-carrier protein] + UDP-N-acetyl-alpha-D-glucosamine <=> Acyl-carrier protein + UDP-3-O-(3-hydroxytetradecanoyl)-N-acetylglucosamine (R04567, EC 2.3.1.129). Catalysed by UDP-N-acetylglucosamine acyltransferase: KCTCHS21_27180.
- 2-Phosphoglycolate <=> Glycolate. 2-Phosphoglycolate + H2O <=> Glycolate + Orthophosphate (R01334, EC 3.1.3.18). Catalysed by phosphoglycolate phosphatase: pfs (KCTCHS21_18200), KCTCHS21_48750.
- Glycolate + Oxygen <=> Glyoxylate + Hydrogen peroxide (R00475, EC 1.1.3.15). Catalysed by glycolate dehydrogenase FAD-linked subunit: glcD (KCTCHS21_23010); glycolate dehydrogenase iron-sulfur subunit: glcF (KCTCHS21_23020).
- Glyoxylate + L-Glutamate <=> 2-Oxoglutarate + Glycine. Glycine + 2-Oxoglutarate <=> Glyoxylate + L-Glutamate (R00372, EC 2.6.1.-). Catalysed by 2-aminoadipate transaminase: KCTCHS21_15430, KCTCHS21_16440.
- Glyoxylate <=> Glycine. L-Alanine + Glyoxylate <=> Pyruvate + Glycine (R00369, EC 2.6.1.-). Catalysed by 2-aminoadipate transaminase: KCTCHS21_15430, KCTCHS21_16440.
- Glycine <=> Ammonia. Glycine + Tetrahydrofolate + NAD+ <=> 5,10-Methylenetetrahydrofolate + Ammonia + CO2 + NADH + H+ (R01221, EC 1.4.1.27). Catalysed by dihydrolipoyl dehydrogenase: bfmBC, pdhD.
- Uridine <=> alpha-D-Ribose 1-phosphate. Uridine + Orthophosphate <=> Uracil + alpha-D-Ribose 1-phosphate (R01876, EC 2.4.2.2). Catalysed by pyrimidine-nucleoside phosphorylase: pdp (KCTCHS21_19900); purine/pyrimidine-nucleoside phosphorylase: KCTCHS21_14800.
- D-Ribulose 1-phosphate <=> Glycerone phosphate. D-Ribulose 1-phosphate <=> Glycerone phosphate + Glycolaldehyde (R12696, EC 4.1.2.17). Catalysed by L-fuculose-phosphate aldolase: KCTCHS21_24150, fucA (KCTCHS21_35340).
- Adenylyl-[sulfur-carrier protein] <=> Thiocarboxy-[sulfur-carrier protein]. [Enzyme]-S-sulfanylcysteine + Adenylyl-[sulfur-carrier protein] + Reduced acceptor <=> AMP + Thiocarboxy-[sulfur-carrier protein] + [Enzyme]-cysteine + Acceptor (R07461, EC 2.8.1.4). Catalysed by tRNA uracil 4-sulfurtransferase: thiI (KCTCHS21_41050).
- Thiamin monophosphate <=> Thiamin diphosphate. ATP + Thiamin monophosphate <=> ADP + Thiamin diphosphate (R00617, EC 2.7.4.16). Catalysed by thiamine-monophosphate kinase: thiL (KCTCHS21_12260).
- Demethylmenaquinol <=> Menaquinol. Demethylmenaquinol + S-Adenosyl-L-methionine <=> Menaquinol + S-Adenosyl-L-homocysteine (R09736, EC 2.1.1.163). Catalysed by demethylmenaquinone methyltransferase / 2-methoxy-6-polyprenyl-1,4-benzoquinol methylase: menG (KCTCHS21_25940).
- 4-Hydroxybenzoate + all-trans-Polyprenyl diphosphate <=> 4-Hydroxy-3-polyprenylbenzoate. all-trans-Polyprenyl diphosphate + 4-Hydroxybenzoate <=> 4-Hydroxy-3-polyprenylbenzoate + Diphosphate (R05000, EC 2.5.1.39). Catalysed by 4-hydroxybenzoate polyprenyltransferase: KCTCHS21_25950.
- 4-Hydroxy-3-polyprenylbenzoate <=> 2-Polyprenylphenol. 2-Polyprenylphenol + CO2 <=> 4-Hydroxy-3-polyprenylbenzoate (R04985, EC 4.1.1.98). Catalysed by 4-hydroxy-3-polyprenylbenzoate decarboxylase: KCTCHS21_43080; flavin prenyltransferase: ubiX.
- 2-Methoxy-6-all-trans-polyprenyl-1,4-benzoquinol <=> 5-Methoxy-2-methyl-3-(all-trans-polyprenyl)benzene-1,4-diol. S-Adenosyl-L-methionine + 2-Methoxy-6-all-trans-polyprenyl-1,4-benzoquinol <=> S-Adenosyl-L-homocysteine + 5-Methoxy-2-methyl-3-(all-trans-polyprenyl)benzene-1,4-diol (R09737, EC 2.1.1.201). Catalysed by demethylmenaquinone methyltransferase / 2-methoxy-6-polyprenyl-1,4-benzoquinol methylase: menG.
- Xylitol <=> D-Xylulose. Xylitol + NAD+ <=> D-Xylulose + NADH + H+ (R01896, EC 1.1.1.14). Catalysed by L-iditol 2-dehydrogenase: KCTCHS21_15510, KCTCHS21_48660.
- D-Xylulose <=> D-Xylulose 5-phosphate. ATP + D-Xylulose <=> ADP + D-Xylulose 5-phosphate (R01639, EC 2.7.1.17). Catalysed by xylulokinase: KCTCHS21_29680, xylB (KCTCHS21_51890).
- N-Succinyl-2-L-amino-6-oxoheptanedioate <=> N-Succinyl-LL-2,6-diaminoheptanedioate. N-Succinyl-LL-2,6-diaminoheptanedioate + 2-Oxoglutarate <=> N-Succinyl-2-L-amino-6-oxoheptanedioate + L-Glutamate (R04475, EC 2.6.1.17). Catalysed by acetylornithine/N-succinyldiaminopimelate aminotransferase: argD.
- Cob(II)yrinate a,c diamide <=> Adenosyl cobyrinate a,c diamide. 2 ATP + 2 Cob(II)yrinate a,c diamide + [Reduced NADPH---hemoprotein reductase] <=> 2 Triphosphate + 2 Adenosyl cobyrinate a,c diamide + [Oxidized NADPH---hemoprotein reductase] (R12184, EC 2.5.1.17). Catalysed by cob(I)alamin adenosyltransferase: KCTCHS21_15940.
- Adenosyl cobinamide <=> Adenosyl cobinamide phosphate. Adenosyl cobinamide + ATP <=> Adenosyl cobinamide phosphate + ADP (R05221, EC 2.7.1.156). Catalysed by adenosylcobinamide kinase / adenosylcobinamide-phosphate guanylyltransferase: KCTCHS21_15930.
- Adenosyl cobinamide <=> Adenosyl cobinamide phosphate. Adenosyl cobinamide + GTP <=> Adenosyl cobinamide phosphate + GDP (R06558, EC 2.7.1.156). Catalysed by adenosylcobinamide kinase / adenosylcobinamide-phosphate guanylyltransferase: KCTCHS21_15930.
- Adenosyl cobinamide phosphate <=> Adenosine-GDP-cobinamide. Adenosyl cobinamide phosphate + GTP <=> Adenosine-GDP-cobinamide + Diphosphate (R05222, EC 2.7.7.62). Catalysed by adenosylcobinamide kinase / adenosylcobinamide-phosphate guanylyltransferase: KCTCHS21_15930.
- 4-Methylbenzyl alcohol <=> p-Tolualdehyde. 4-Methylbenzyl alcohol + NAD+ <=> p-Tolualdehyde + NADH + H+ (R05282, EC 1.1.1.90). Catalysed by aryl-alcohol dehydrogenase: KCTCHS21_27630.
- 2-Methylbenzyl alcohol <=> 2-Methylbenzaldehyde. 2-Methylbenzyl alcohol + NAD+ <=> 2-Methylbenzaldehyde + NADH + H+ (R05348, EC 1.1.1.90). Catalysed by aryl-alcohol dehydrogenase: KCTCHS21_27630.
- 3-Methylbenzyl alcohol <=> 3-Methylbenzaldehyde. 3-Methylbenzyl alcohol + NAD+ <=> 3-Methylbenzaldehyde + NADH + H+ (R05347, EC 1.1.1.90). Catalysed by aryl-alcohol dehydrogenase: KCTCHS21_27630.
- (GlcA)2 (GlcNAc)2 (S)2 <=> (GlcA)2 (GlcNAc)1 (S)2. G13038 + H2O <=> G13039 + N-Acetyl-D-glucosamine (R07816, EC 3.2.1.50). Catalysed by alpha-N-acetylglucosaminidase: KCTCHS21_61100.
- (3S)-3-Hydroxyadipyl-CoA <=> 3-Oxoadipyl-CoA. (3S)-3-Hydroxyadipyl-CoA + NAD+ <=> 3-Oxoadipyl-CoA + NADH + H+ (R06941, EC 1.1.1.157). Catalysed by 3-hydroxybutyryl-CoA dehydrogenase: KCTCHS21_16910, hbd (KCTCHS21_26470).
- L-Formylkynurenine <=> L-Kynurenine. L-Formylkynurenine + H2O <=> Formate + L-Kynurenine (R01959, EC 3.5.1.9). Catalysed by arylformamidase: KCTCHS21_45740.
- Glycine <=> Iminoglycine. Glycine + Oxygen <=> Iminoglycine + Hydrogen peroxide (R07463, EC 1.4.3.19). Catalysed by glycine oxidase: KCTCHS21_02670.
- L-Leucine <=> 4-Methyl-2-oxopentanoate. L-Leucine + 2-Oxoglutarate <=> 4-Methyl-2-oxopentanoate + L-Glutamate (R01090, EC 2.6.1.42). Catalysed by branched-chain amino acid aminotransferase: ilvK.
- 4-Methyl-2-oxopentanoate + Thiamin diphosphate <=> 3-Methyl-1-hydroxybutyl-ThPP + CO2 (R07601, EC 1.2.4.4). Catalysed by 2-oxoisovalerate dehydrogenase E1 component subunit alpha: bfmBAA (KCTCHS21_25040); 2-oxoisovalerate dehydrogenase E1 component subunit beta: bfmbAb (KCTCHS21_25050).
- 3-Methyl-1-hydroxybutyl-ThPP + Enzyme N6-(lipoyl)lysine <=> [Dihydrolipoyllysine-residue (2-methylpropanoyl)transferase] S-(3-methylbutanoyl)dihydrolipoyllysine + Thiamin diphosphate (R07602, EC 1.2.4.4). Catalysed by 2-oxoisovalerate dehydrogenase E1 component subunit alpha: bfmBAA; 2-oxoisovalerate dehydrogenase E1 component subunit beta: bfmbAb.
- [Dihydrolipoyllysine-residue (2-methylpropanoyl)transferase] S-(3-methylbutanoyl)dihydrolipoyllysine <=> 3-Methylbutanoyl-CoA + Enzyme N6-(dihydrolipoyl)lysine. 3-Methylbutanoyl-CoA + Enzyme N6-(dihydrolipoyl)lysine <=> CoA + [Dihydrolipoyllysine-residue (2-methylpropanoyl)transferase] S-(3-methylbutanoyl)dihydrolipoyllysine (R04097, EC 2.3.1.168). Catalysed by 2-oxoisovalerate dehydrogenase E2 component (dihydrolipoyl transacylase): bfmBB (KCTCHS21_25060).
- N-Acetyl-L-citrulline <=> L-Citrulline. N-Acetyl-L-citrulline + H2O <=> Acetate + L-Citrulline (R09107, EC 3.5.1.16). Catalysed by acetylornithine deacetylase: yodQ_1, yodQ_2.
- Anthraniloyl-CoA <=> 2-Methylquinolin-4-ol. Anthraniloyl-CoA + 2 Malonyl-CoA <=> 2-Methylquinolin-4-ol + 3 CO2 + 3 CoA (R12049, EC 2.3.1.-). Catalysed by acyl carrier protein: acpP (KCTCHS21_38790).
- Indoleglycerol phosphate <=> Indole. Indoleglycerol phosphate <=> Indole + D-Glyceraldehyde 3-phosphate (R02340, EC 4.2.1.20). Catalysed by tryptophan synthase alpha chain: trpA; tryptophan synthase beta chain: trpB, trpB-1.
- L-2-Amino-6-oxoheptanedioate <=> meso-2,6-Diaminoheptanedioate. meso-2,6-Diaminoheptanedioate + NADP+ + H2O <=> L-2-Amino-6-oxoheptanedioate + Ammonia + NADPH + H+ (R02755, EC 1.4.1.16). Catalysed by diaminopimelate dehydrogenase: KCTCHS21_54990.
- Acetate <=> Acetyl-CoA. ATP + Acetate + CoA <=> AMP + Diphosphate + Acetyl-CoA (R00235, EC 6.2.1.1). Catalysed by acetyl-CoA synthetase: acsA (KCTCHS21_39620).
- L-Gulonate <=> L-Gulono-1,4-lactone. L-Gulono-1,4-lactone + H2O <=> L-Gulonate (R02933, EC 3.1.1.17). Catalysed by gluconolactonase: KCTCHS21_09950.
- 5,10-Methylenetetrahydrofolate <=> 5-Methyltetrahydrofolate. 5-Methyltetrahydrofolate + NAD+ <=> 5,10-Methylenetetrahydrofolate + NADH + H+ (R07168, EC 1.5.1.54). Catalysed by methionine synthase / methylenetetrahydrofolate reductase (NADH): yitJ.
- 2-Oxo-3-hydroxy-4-phosphobutanoate <=> O-Phospho-4-hydroxy-L-threonine. O-Phospho-4-hydroxy-L-threonine + 2-Oxoglutarate <=> 2-Oxo-3-hydroxy-4-phosphobutanoate + L-Glutamate (R05085, EC 2.6.1.52). Catalysed by phosphoserine aminotransferase: serC.
- D-Galactonate <=> 2-Dehydro-3-deoxy-D-galactonate. D-Galactonate <=> 2-Dehydro-3-deoxy-D-galactonate + H2O (R03033, EC 4.2.1.6). Catalysed by galactonate dehydratase: KCTCHS21_23540.
- O-Phospho-L-serine <=> N-[(2S)-2-Amino-2-carboxyethyl]-L-glutamate. O-Phospho-L-serine + L-Glutamate <=> N-[(2S)-2-Amino-2-carboxyethyl]-L-glutamate + Orthophosphate (R11705, EC 2.5.1.140). Catalysed by N-(2-amino-2-carboxyethyl)-L-glutamate synthase: KCTCHS21_04470.
- Thiamin monophosphate <=> Thiamine. Thiamin monophosphate + H2O <=> Thiamine + Orthophosphate (R02135, EC 3.1.3.1, 3.1.3.100). Catalysed by alkaline phosphatase: KCTCHS21_35190; ribosome biogenesis GTPase / thiamine phosphate phosphatase: rsgA (KCTCHS21_39220).
- Thiamine <=> Thiamin diphosphate. ATP + Thiamine <=> AMP + Thiamin diphosphate (R00619, EC 2.7.6.2). Catalysed by thiamine pyrophosphokinase: KCTCHS21_30770.
- UDP-N-acetyl-alpha-D-glucosamine <=> UDP-2-acetamido-2,6-dideoxy-beta-L-arabino-hexos-4-ulose. UDP-N-acetyl-alpha-D-glucosamine <=> UDP-2-acetamido-2,6-dideoxy-beta-L-arabino-hexos-4-ulose + H2O (R09697, EC 4.2.1.115). Catalysed by UDP-N-acetylglucosamine 4,6-dehydratase: pseB (KCTCHS21_11780), KCTCHS21_44070.
- 2-trans,6-trans-Farnesal <=> Farnesoic acid. 2-trans,6-trans-Farnesal + NAD+ + H2O <=> Farnesoic acid + NADH + H+ (R08146, EC 1.2.1.3). Catalysed by aldehyde dehydrogenase (NAD+): ywdH (KCTCHS21_47560).
- 3-Ureidopropionate <=> beta-Alanine. 3-Ureidopropionate + H2O <=> beta-Alanine + CO2 + Ammonia (R00905, EC 3.5.1.6). Catalysed by beta-ureidopropionase / N-carbamoyl-L-amino-acid hydrolase: KCTCHS21_27010, KCTCHS21_47300, amaB (KCTCHS21_47310).
- (R)-3-Ureidoisobutyrate <=> (R)-3-Amino-2-methylpropanoate. (R)-3-Ureidoisobutyrate + H2O <=> (R)-3-Amino-2-methylpropanoate + CO2 + Ammonia (R04666, EC 3.5.1.6). Catalysed by beta-ureidopropionase / N-carbamoyl-L-amino-acid hydrolase: KCTCHS21_27010, KCTCHS21_47300, amaB.
- L-Histidine <=> Urocanate. L-Histidine <=> Urocanate + Ammonia (R01168, EC 4.3.1.3). Catalysed by histidine ammonia-lyase: hutH2 (KCTCHS21_12780), KCTCHS21_47330.
- Urocanate <=> 4-Imidazolone-5-propanoate. 4-Imidazolone-5-propanoate <=> Urocanate + H2O (R02914, EC 4.2.1.49). Catalysed by urocanate hydratase: hutU (KCTCHS21_47350).
- (S)-Allantoin <=> Allantoate. (S)-Allantoin + H2O <=> Allantoate (R02425, EC 3.5.2.5). Catalysed by allantoinase: KCTCHS21_47320.
- L-Threonine <=> 2-Oxobutanoate. L-Threonine <=> 2-Oxobutanoate + Ammonia (R00996, EC 4.3.1.19). Catalysed by threonine dehydratase: ilvA.
- (Gal)1 (GlcNAc)2 (S)1 <=> (Gal)1 (GlcNAc)1 (S)1. G13074 + H2O <=> G01391 + N-Acetyl-D-glucosamine (R07809, EC 3.2.1.52). Catalysed by hexosaminidase: KCTCHS21_34920, KCTCHS21_57480, KCTCHS21_59250.
- (Gal)1 (GlcNAc)2 (S)2 <=> (Gal)1 (GlcNAc)1 (S)1. G13073 + H2O <=> G01391 + N-Acetyl-D-glucosamine 6-sulfate (R07810, EC 3.2.1.52). Catalysed by hexosaminidase: KCTCHS21_34920, KCTCHS21_57480, KCTCHS21_59250.
- S-Adenosyl-L-homocysteine <=> S-Ribosyl-L-homocysteine. S-Adenosyl-L-homocysteine + H2O <=> S-Ribosyl-L-homocysteine + Adenine (R00194, EC 3.2.2.9). Catalysed by adenosylhomocysteine nucleosidase: mtnN_1, mtnN_2.
- Ammonia <=> L-Glutamine. ATP + L-Glutamate + Ammonia <=> ADP + Orthophosphate + L-Glutamine (R00253, EC 6.3.1.2). Catalysed by glutamine synthetase: glnA_1 (KCTCHS21_16370), glnA_2 (KCTCHS21_30500).
- Phosphoenolpyruvate <=> (2R)-O-Phospho-3-sulfolactate. (2R)-O-Phospho-3-sulfolactate <=> Sulfite + Phosphoenolpyruvate (R07476, EC 4.4.1.19). Catalysed by phosphosulfolactate synthase: KCTCHS21_24650.
- (2R)-3-Sulfolactate <=> 3-Sulfopyruvate. (2R)-3-Sulfolactate + NAD+ <=> 3-Sulfopyruvate + NADH + H+ (R07136, EC 1.1.1.37). Catalysed by malate dehydrogenase: mdh.
- Sedoheptulose 7-phosphate <=> D-glycero-beta-D-manno-Heptose 7-phosphate (R05645, EC 5.3.1.28). Catalysed by D-sedoheptulose 7-phosphate isomerase: gmhA (KCTCHS21_09610), KCTCHS21_47970.
- 3-Oxopropanoate <=> Acetyl-CoA. 3-Oxopropanoate + CoA + NAD+ <=> Acetyl-CoA + CO2 + NADH + H+ (R00705, EC 1.2.1.18, 1.2.1.27). Catalysed by malonate-semialdehyde dehydrogenase (acetylating) / methylmalonate-semialdehyde dehydrogenase: iolA2_1 (KCTCHS21_15500), iolA2_2 (KCTCHS21_23460).
- 3-Oxopropanoate <=> Acetyl-CoA. 3-Oxopropanoate + CoA + NADP+ <=> Acetyl-CoA + CO2 + NADPH + H+ (R00706, EC 1.2.1.18). Catalysed by malonate-semialdehyde dehydrogenase (acetylating) / methylmalonate-semialdehyde dehydrogenase: iolA2_1, iolA2_2.
- O-Phospho-L-homoserine <=> L-Threonine. O-Phospho-L-homoserine + H2O <=> L-Threonine + Orthophosphate (R01466, EC 4.2.3.1). Catalysed by threonine synthase: thrC (KCTCHS21_52030).
- L-Ribulose 5-phosphate <=> D-Xylulose 5-phosphate (R05850, EC 5.1.3.4). Catalysed by L-ribulose-5-phosphate 4-epimerase: araD (KCTCHS21_11240).
- D-Galacturonate <=> D-Tagaturonate (R01983, EC 5.3.1.12). Catalysed by glucuronate isomerase: uxaC.
- Acetoacetate <=> (R)-3-Hydroxybutanoate. (R)-3-Hydroxybutanoate + NAD+ <=> Acetoacetate + NADH + H+ (R01361, EC 1.1.1.30). Catalysed by 3-hydroxybutyrate dehydrogenase: bdhA_2 (KCTCHS21_32830).
- Molybdopterin <=> Adenylated molybdopterin. ATP + Molybdopterin <=> Diphosphate + Adenylated molybdopterin (R09726, EC 2.7.7.75). Catalysed by molybdopterin adenylyltransferase: KCTCHS21_12350.
- 3-Aminopropanal <=> beta-Alanine. 3-Aminopropanal + NAD+ + H2O <=> beta-Alanine + NADH + H+ (R00904, EC 1.2.1.3). Catalysed by aldehyde dehydrogenase (NAD+): ywdH.
- 8-Amino-7-(carboxyamino)nonanoate <=> Dethiobiotin. 8-Amino-7-(carboxyamino)nonanoate + ATP <=> Dethiobiotin + ADP + Orthophosphate (R12934, EC 6.3.3.3). Catalysed by dethiobiotin synthetase: bioD.
- Decaprenol phosphate + UDP-N-acetyl-D-glucosamine <=> GlcNAc-pyrophosphoryldecaprenol. UDP-N-acetyl-D-glucosamine + Decaprenol phosphate <=> UMP + GlcNAc-pyrophosphoryldecaprenol (R12075, EC 2.7.8.35). Catalysed by UDP-GlcNAc:undecaprenyl-phosphate/decaprenyl-phosphate GlcNAc-1-phosphate transferase: tagO (KCTCHS21_55900).
- 1D-myo-Inositol 3-phosphate <=> myo-Inositol. 1D-myo-Inositol 3-phosphate + H2O <=> myo-Inositol + Orthophosphate (R01187, EC 3.1.3.25). Catalysed by myo-inositol-1(or 4)-monophosphatase: KCTCHS21_51360.
- N4-Acetylaminobutanal <=> 4-Acetamidobutanoate. N4-Acetylaminobutanal + NAD+ + H2O <=> 4-Acetamidobutanoate + NADH + H+ (R05050, EC 1.2.1.3). Catalysed by aldehyde dehydrogenase (NAD+): ywdH.
- D-Ribulose 5-phosphate + Formaldehyde <=> D-arabino-Hex-3-ulose 6-phosphate (R05338, EC 4.1.2.43). Catalysed by 3-hexulose-6-phosphate synthase: KCTCHS21_15480.
- Dihydrolipoylprotein <=> Lipoylprotein. Dihydrolipoylprotein + NAD+ <=> Lipoylprotein + NADH + H+ (R03815, EC 1.8.1.4). Catalysed by dihydrolipoyl dehydrogenase: bfmBC, pdhD.
- 1-Acyl-sn-glycerol 3-phosphate <=> Phosphatidate. Phosphatidate + CoA <=> 1-Acyl-sn-glycerol 3-phosphate + Acyl-CoA (R02241, EC 2.3.1.51). Catalysed by 1-acyl-sn-glycerol-3-phosphate acyltransferase: KCTCHS21_25750.
- 2,5-Dioxopentanoate <=> 2-Oxoglutarate. 2,5-Dioxopentanoate + NADP+ + H2O <=> 2-Oxoglutarate + NADPH + H+ (R00264, EC 1.2.1.3). Catalysed by aldehyde dehydrogenase (NAD+): ywdH.
- (S)-1-Pyrroline-5-carboxylate <=> L-Proline. L-Proline + NAD+ <=> (S)-1-Pyrroline-5-carboxylate + NADH + H+ (R01248, EC 1.5.1.2). Catalysed by pyrroline-5-carboxylate reductase: proH.
- Sedoheptulose 7-phosphate <=> D-glycero-alpha-D-manno-Heptose 7-phosphate (R09769, EC 5.3.1.28). Catalysed by D-sedoheptulose 7-phosphate isomerase: gmhA, KCTCHS21_47970.
- 4-Aminobutanoate <=> Succinate semialdehyde. 4-Aminobutanoate + 2-Oxoglutarate <=> Succinate semialdehyde + L-Glutamate (R01648, EC 2.6.1.19). Catalysed by 4-aminobutyrate aminotransferase: KCTCHS21_20480.
